Biotin metabolism in Fusobacterium sp. 4_8
Subsystem of AGORA 1.03 Fusobacterium sp. 4_8, a genome-scale metabolic model of Fusobacterium sp. 4_8. It holds 6 reactions and 5 genes.

1. 8-amino-7-oxononanoate synthase, EC 2.3.1.47
   L-alanine + H+ + Pimeloyl-CoA <-> 8-Amino-7-oxononanoate + CO2 + CoA  (cytosol)
   Genes: 469607.5.peg.1140

2. adenosylmethionine-8-amino-7-oxononanoate transaminase, EC 2.6.1.62
   8-Amino-7-oxononanoate + S-Adenosyl-L-methionine <-> S-Adenosyl-4-methylthio-2-oxobutanoate + 7,8-Diaminononanoate  (cytosol)
   Genes: 469607.5.peg.1013

3. dethiobiotin synthase, EC 6.3.3.3
   ATP + CO2 + 7,8-Diaminononanoate -> ADP + Dethiobiotin + 3 H+ + phosphate  (cytosol)
   Genes: 469607.5.peg.1014

4. Biotin synthase, EC 2.8.1.6
   S-Adenosyl-L-methionine + Dethiobiotin + Sulfur -> Biotin + 5-Deoxyadenosine + H+ + L-methionine  (cytosol)
   Genes: 469607.5.peg.1015

5. biotin-[acetyl-CoA-carboxylase] ligase, irreversible
   Biotinyl-5-AMP + Diphosphate -> ATP + Biotin + H+  (cytosol)
   Genes: 469607.5.peg.209

6. biotin-carboxyl-carrier-protein:carbon-dioxide ligase (ADP-forming)
   Holocarboxylase (biotin covalent bound to Lys residue of apoC) + ATP + Bicarbonate -> ADP + Carboxybiotin-carboxyl-carrier protein + H+ + phosphate  (cytosol)
   Genes: 469607.5.peg.209

Genes: 469607.5.peg.1013, 469607.5.peg.1140, 469607.5.peg.209, 469607.5.peg.1015, 469607.5.peg.1014